698952.3 (emmamglass/Gardnerella_Pangenome): Glycolysis / Gluconeogenesis
Organism: Gardnerella vaginalis 0288E
20 reactions and 31 genes.
The model file names no subsystems; reactions are grouped by the subsystem or pathway that their identifiers have in BiGG, VMH, KEGG or MetaCyc, so a group may be only a fragment of its pathway.
Identifiers like bths:CNY62_11350 are KEGG genes, often of other species, which seem to stand in for this genome's matching genes.

1. 2-Phospho-D-glycerate 2,3-phosphomutase, EC 5.4.2.1, 5.4.2.11, 5.4.2.12
   3-Phosphoglycerate <=> 2-Phospho-D-glycerate  (cytosol)
   Genes: bths:CNY62_11350 or ccz:CCALI_02366 or gvg:HMPREF0421_20538 or mib:UY43_C0001G0586 or bcho:BcFMB_06125

2. 14-3-2-protein, EC 4.2.1.11
   2-Phospho-D-glycerate <=> H2O + Phosphoenolpyruvate  (cytosol)
   Genes: gvg:HMPREF0421_20718

3. ATP:pyruvate 2-O-phosphotransferase, EC 2.7.1.40
   ADP + Phosphoenolpyruvate + H+ <=> ATP + Pyruvate  (cytosol)
   Genes: gvg:HMPREF0421_20976

4. (S)-Lactate:NAD+ oxidoreductase, EC 1.1.1.27
   L-Lactate + NAD <=> NADH + Pyruvate + H+  (cytosol)
   Genes: gvg:HMPREF0421_20527 or gvh:HMPREF9231_0845

5. pyruvate dehydrogenase E1 component alpha subunit, EC 1.2.4.1, 2.2.1.6, 4.1.1.1
   Pyruvate + TPP + H+ => CO2 + 2-Hydroxyethyl-ThPP  (cytosol)
   Genes: gvh:HMPREF9231_0674

6. ALCOHOL-DEHYDROG-RXN, EC 1.1.1.1, 1.1.1.71
   Ethanol + NAD <=> NADH + H+ + Acetaldehyde  (cytosol)
   Genes: gvg:HMPREF0421_20841 or gvg:HMPREF0421_21285

7. Phosphoglucomutase, EC 5.4.2.2, 5.4.2.5
   Glucose-1-phosphate <=> D-glucose-6-phosphate  (cytosol)
   Genes: stur:STURON_00823 or gvh:HMPREF9231_1168

8. Glucose-6-Phosphate Isomerase, EC 5.1.3.15, 5.3.1.9
   D-glucose-6-phosphate <=> beta-D-Glucose 6-phosphate  (cytosol)
   Genes: gvh:HMPREF9231_0314 or vei:Veis_4222

9. Glucose-6-Phosphate Isomerase, EC 5.3.1.9
   beta-D-Glucose 6-phosphate <=> D-fructose-6-phosphate  (cytosol)
   Genes: gvh:HMPREF9231_0314 or vei:Veis_4222

10. Glucokinase, EC 2.7.1.1, 2.7.1.2
   ATP + beta-D-Glucose <=> ADP + H+ + beta-D-Glucose 6-phosphate  (cytosol)
   Genes: tto:Thethe_01622 or gvh:HMPREF9231_0053 or art:Arth_0580 or cazo:G3A45_06055 or pmo:Pmob_0855 or gvg:HMPREF0421_20897

11. Aldose 1-epimerase, EC 5.1.3.3
   D-Glucose <=> beta-D-Glucose  (cytosol)
   Genes: gvg:HMPREF0421_21170

12. Polyphosphate:D-glucose 6-phosphotransferase, EC 2.7.1.63
   beta-D-Glucose => beta-D-Glucose 6-phosphate  (cytosol)
   Genes: gvg:HMPREF0421_20797

13. 3-PGK, EC 2.7.2.3
   ATP + 3-Phosphoglycerate <=> 1,3-Bisphospho-D-glycerate + ADP  (cytosol)
   Genes: dsd:GD606_04755 or gvg:HMPREF0421_20767

14. 3-phosphoglyceraldehyde dehydrogenase, EC 1.2.1.12, 1.2.1.59
   NAD + Phosphate + Glyceraldehyde3-phosphate <=> NADH + H+ + 1,3-Bisphospho-D-glycerate  (cytosol)
   Genes: gvg:HMPREF0421_21168

15. Alpha-D-Glucose-1-Phosphate Phosphohydrolase, EC 3.1.3.10
   H2O + Glucose-1-phosphate => Phosphate + ALPHA-D-GLUCOSE  (cytosol)
   Genes: gvh:HMPREF9231_1023

16. ATP:alpha-D-glucose 6-phosphotransferase, EC 2.7.1.1, 2.7.1.2
   ATP + ALPHA-D-GLUCOSE <=> ADP + H+ + 6-O-phosphonato-alpha-D-glucopyranose  (cytosol)
   Genes: tto:Thethe_01622 or gvh:HMPREF9231_0053 or art:Arth_0580 or cazo:G3A45_06055 or pmo:Pmob_0855 or gvg:HMPREF0421_20897

17. RXN-6182, EC 5.3.1.9
   6-O-phosphonato-alpha-D-glucopyranose <=> 6-O-phosphonato-beta-D-fructofuranose  (cytosol)
   Genes: gvh:HMPREF9231_0314 or vei:Veis_4222

18. Polyphosphate:D-glucose 6-phosphotransferase, EC 2.7.1.63
   ALPHA-D-GLUCOSE => 6-O-phosphonato-alpha-D-glucopyranose  (cytosol)
   Genes: gvg:HMPREF0421_20797

19. 1,6-Diphosphofructose aldolase, EC 4.1.2.13
   1,6-di-O-phosphonato-beta-D-fructofuranose <=> Glycerone-phosphate + Glyceraldehyde3-phosphate  (cytosol)
   Genes: gvh:HMPREF9231_1338

20. Triosephosphate Isomerase, EC 5.3.1.1
   Glyceraldehyde3-phosphate <=> Glycerone-phosphate  (cytosol)
   Genes: tgy:X802_05030 or gvg:HMPREF0421_20768

Genes: bths:CNY62_11350, ccz:CCALI_02366, gvg:HMPREF0421_20538, mib:UY43_C0001G0586, bcho:BcFMB_06125, gvg:HMPREF0421_20841, gvg:HMPREF0421_21285, stur:STURON_00823, gvh:HMPREF9231_1168, gvg:HMPREF0421_20527, gvh:HMPREF9231_0845, gvh:HMPREF9231_0314, vei:Veis_4222, tto:Thethe_01622, gvh:HMPREF9231_0053, art:Arth_0580, cazo:G3A45_06055, pmo:Pmob_0855, gvg:HMPREF0421_20897, gvg:HMPREF0421_20797, gvg:HMPREF0421_21170, tgy:X802_05030, gvg:HMPREF0421_20768, dsd:GD606_04755, gvg:HMPREF0421_20767, gvg:HMPREF0421_20976, gvg:HMPREF0421_21168, gvg:HMPREF0421_20718, gvh:HMPREF9231_1023, gvh:HMPREF9231_1338, gvh:HMPREF9231_0674